Glutamate metabolism in Bacteroides fragilis 638R
Subsystem of Bacteroides fragilis 638R (maitevs/proyecto_redes), a genome-scale metabolic model of Bacteroides fragilis 638R. It holds 6 reactions and 8 genes.
The model file names no subsystems; reactions are grouped by the subsystem or pathway that their identifiers have in BiGG, VMH, KEGG or MetaCyc, so a group may be only a fragment of its pathway.

1. Glutamate Decarboxylase (GLUDC), EC 4.1.1.15
   L-glutamate + H+ => 4-Aminobutanoate + CO2  (cytosol)
   Genes: 862962_26_peg_467

2. Glutamate dehydrogenase (NAD) (GLUDxi), EC 1.4.1.2, 1.4.1.3, 1.4.1.4
   L-glutamate + H2O + NAD+ => 2-Oxoglutarate + H+ + NADH + Ammonium  (cytosol)
   Genes: 862962_26_peg_3568 or 862962_3_peg_3583 or 862962_26_peg_3597

3. L-Glutamate:NADP+ oxidoreductase (transaminating) (GLUOX)
   2 L-glutamate + NADP+ <=> 2-Oxoglutarate + L-glutamine + H+ + NADPH  (cytosol)
   Genes: 862962_26_peg_1006

4. Glutamate dehydrogenase (NADP) (GLUDy), EC 1.4.1.13, 1.4.1.3, 1.4.1.4
   L-glutamate + H2O + NADP+ <=> 2-Oxoglutarate + H+ + NADPH + Ammonium  (cytosol)
   Genes: 862962_26_peg_3568 or 862962_3_peg_3583 or 862962_26_peg_3597

5. Glutaminase (GLUN), EC 1.4.1.13, 1.4.7.1, 3.5.1.2
   L-glutamine + H2O => L-glutamate + Ammonium  (cytosol)
   Genes: 862962_26_peg_468

6. Glutamine Synthetase (GLNS), EC 6.3.1.2
   ATP-energy + L-glutamate + Ammonium => ADP + L-glutamine + H+ + phosphate  (cytosol)
   Genes: 862962_26_peg_1040 or 862962_26_peg_2407